SRR9274610.asm1 (Gibbons-Lab/2021_microbiome_course_data): Glycine and Serine Metabolism
Organism: an organism or community that the file does not name
13 reactions and 17 genes.
The model file names no subsystems; reactions are grouped by the subsystem or pathway that their identifiers have in BiGG, VMH, KEGG or MetaCyc, so a group may be only a fragment of its pathway.

1. (S)-alpha-hydroxyglutarate dehydrogenase, EC 1.1.1.272, 1.1.1.399
   (S)-2-Hydroxyglutarate + Nicotinamide adenine dinucleotide <-> 2-Oxoglutarate + H+ + Nicotinamide adenine dinucleotide - reduced  (cytosol)
   Genes: k141_104_160

2. D-serine dehydrogenase
   Nicotinamide adenine dinucleotide phosphate + D-Serine <-> 2-Aminomalonate semialdehyde + H+ + Nicotinamide adenine dinucleotide phosphate - reduced  (cytosol)
   Genes: k141_155_28

3. L-serine dehydrogenase, EC 1.1.1.276
   Nicotinamide adenine dinucleotide phosphate + L-Serine <-> 2-Aminomalonate semialdehyde + H+ + Nicotinamide adenine dinucleotide phosphate - reduced  (cytosol)
   Genes: k141_155_28

4. Glycerate kinase, EC 2.7.1.165, 2.7.1.31
   ATP + (R)-Glycerate -> D-Glycerate 2-phosphate + ADP + H+  (cytosol)
   Genes: k141_95_98

5. Homoserine dehydrogenase  NADH   irreversible, EC 1.1.1.3
   L-Aspartate 4-semialdehyde + H+ + Nicotinamide adenine dinucleotide - reduced -> L-Homoserine + Nicotinamide adenine dinucleotide  (cytosol)
   Genes: k141_14_24

6. Phosphoglycerate dehydrogenase, EC 1.1.1.95
   3-Phospho-D-glycerate + Nicotinamide adenine dinucleotide -> 3-Phosphohydroxypyruvate + H+ + Nicotinamide adenine dinucleotide - reduced  (cytosol)
   Genes: k141_104_160 or k141_46_6 or k141_71_162 or k141_71_221 or (k141_104_160 and k141_71_221)

7. Phosphoserine transaminase, EC 2.6.1.52
   3-Phosphohydroxypyruvate + L-Glutamate -> 2-Oxoglutarate + O-Phospho-L-serine  (cytosol)
   Genes: k141_71_163

8. Phosphoserine phosphatase (L-serine), EC 3.1.3.3
   H2O + O-Phospho-L-serine -> Phosphate + L-Serine  (cytosol)
   Genes: k141_20_90

9. Glycine hydroxymethyltransferase, reversible, EC 2.1.2.1
   L-Serine + 5,6,7,8-Tetrahydrofolate <-> Glycine + H2O + 5,10-Methylenetetrahydrofolate  (cytosol)
   Genes: k141_125_151

10. Glycine C-acetyltransferase, EC 2.3.1.29, 2.3.1.37
   Acetyl-CoA + Glycine <-> L-2-Amino-3-oxobutanoate + Coenzyme A  (cytosol)
   Genes: k141_95_15

11. L-serine deaminase, EC 4.3.1.15, 4.3.1.17, 4.3.1.19
   L-Serine -> Ammonium + Pyruvate  (cytosol)
   Genes: k141_15_47 or k141_45_3

12. D-serine deaminase, EC 4.3.1.18
   D-Serine -> Ammonium + Pyruvate  (cytosol)
   Genes: k141_45_3

13. L-threonine dehydrogenase, EC 1.1.1.103
   Nicotinamide adenine dinucleotide + L-Threonine -> L-2-Amino-3-oxobutanoate + H+ + Nicotinamide adenine dinucleotide - reduced  (cytosol)
   Genes: k141_122_29 or k141_177_19 or k141_95_14 or k141_98_83

Genes: k141_104_160, k141_155_28, k141_125_151, k141_95_15, k141_95_98, k141_14_24, k141_46_6, k141_71_162, k141_71_221, k141_71_163, k141_20_90, k141_45_3, k141_15_47, k141_122_29, k141_177_19, k141_95_14, k141_98_83